Glycerolipid metabolism in an organism or community that the file does not name
Subsystem of P1_B6 (Mvgnu/glyclact), a genome-scale metabolic model of an organism or community that the file does not name. It holds 3 reactions and 9 genes.
The model file names no subsystems; reactions are grouped by the subsystem or pathway that their identifiers have in BiGG, VMH, KEGG or MetaCyc, so a group may be only a fragment of its pathway.

1. Alcohol dehydrogenase  glycerol  NADP (ALCD19y), EC 1.1.1.2, 1.1.1.21, 1.1.1.372, 1.1.1.72
   D-Glyceraldehyde + H+ + Nicotinamide adenine dinucleotide phosphate - reduced ⇌ Glycerol + Nicotinamide adenine dinucleotide phosphate  (cytosol)
   Genes: ODOCAPHA_01938

2. Glycerol dehydratase (GLYCDH), EC 4.2.1.30
   Glycerol → 3-Hydroxypropanal + H2O  (cytosol)
   Genes: (ODOCAPHA_02223 and ODOCAPHA_02224 and ODOCAPHA_02225) or (ODOCAPHA_03020 and ODOCAPHA_03021 and ODOCAPHA_03022)

3. Dihydroxyacetone kinase (DHAK), EC 2.7.1.29
   ATP + Dihydroxyacetone → ADP + Dihydroxyacetone phosphate + H+  (cytosol)
   Genes: ODOCAPHA_01902 or ODOCAPHA_03030

Genes: ODOCAPHA_01938, ODOCAPHA_01902, ODOCAPHA_03030, ODOCAPHA_02223, ODOCAPHA_02224, ODOCAPHA_02225, ODOCAPHA_03020, ODOCAPHA_03021, ODOCAPHA_03022